AGORA2 Intestinibacter nov ERR2221096: Propanoate metabolism
Organism: Intestinibacter nov ERR2221096
3 reactions and 5 genes.
Reactions are grouped by the subsystem they have in other AGORA2 strains.

reaction | equation | compartment | EC | gene rule | PMID
12PPDSDH: S Propane 1 2 diol dehydratase | (S)-propane-1,2-diol => H2O + Propanal | cytoplasm | 4.2.1.28 | ERR2221096.contigs.RAST.CDS.907 or ERR2221096.contigs.RAST.CDS.905 or ERR2221096.contigs.RAST.CDS.906 | -
OBTFL: 2-Oxobutanoate formate lyase | 2-Oxobutanoate + CoA => Formate + Propanoyl-CoA | cytoplasm | 2.3.1.54 | ERR2221096.contigs.RAST.CDS.3177 | -
PPAKr: Propionate kinase | ADP + Propanoyl phosphate <=> ATP + Propionate | cytoplasm | 2.7.2.1 | ERR2221096.contigs.RAST.CDS.634 | -